AGORA2 Enterococcus faecium UAA950: Glycerophospholipid metabolism
Organism: Enterococcus faecium UAA950
112 reactions and 20 genes.

- 14-methyl-hexa-decanoyl-ACP + CoA <=> acyl carrier protein + fa12coa,Anteiso-C17:0 CoA Anteisoheptadecanoyl-CoA in the cytosol. 14-methyl-hexa-decanoyl-ACP[acyl-carrier-protein] transferase (EC 2.3.1.180), encoded by UKA_RS18395.
- 2-methylbutanoyl-CoA(4-) + acyl carrier protein <=> 2-methylbutanoyl-ACP,2-methylbutyryl-ACP + CoA in the cytosol. 2-methylbutanoyl-CoA[acyl-carrier-protein] transferase (EC 2.3.1.180), encoded by UKA_RS18395.
- 12-methyl-tetra-decanoyl-ACP + CoA <=> acyl carrier protein + fa4coa,Anteiso-C15:0 CoA Anteisopentadecanoyl-CoA in the cytosol. 12-methyl-tetra-decanoyl-ACP[acyl-carrier-protein] transferase (EC 2.3.1.180), encoded by UKA_RS18395.
- acyl carrier protein + isobutyryl-CoA(4-) <=> 2-methylpropionyl-ACP,isobutyryl-ACP + CoA in the cytosol. 2-methylpropionyl-CoA[acyl-carrier-protein] transferase (EC 2.3.1.180), encoded by UKA_RS18395.
- 14-methyl-pentadecanoyl-ACP + CoA <=> acyl carrier protein + fa6coa,Iso-C16:0 CoA Isohexadecanoyl-CoA in the cytosol. 14-methyl-pentadecanoyl-ACP[acyl-carrier-protein] transferase (EC 2.3.1.180), encoded by UKA_RS18395.
- 15-methyl-hexa-decanoyl-ACP + CoA <=> acyl carrier protein + fa11coa, Iso-C17:0 CoA Isoheptadecanoyl-CoA in the cytosol. 15-methyl-hexa-decanoyl-ACP[acyl-carrier-protein] transferase (EC 2.3.1.180), encoded by UKA_RS18395.
- 13-methyl-tetra-decanoyl-ACP + CoA <=> acyl carrier protein + fa3coa,Iso-C15:0 CoA Isopentadecanoyl-CoA in the cytosol. 13-methyl-tetra-decanoyl-ACP[acyl-carrier-protein] transferase (EC 2.3.1.180), encoded by UKA_RS18395.
- 12-methyl-tridecanoyl-ACP + CoA <=> acyl carrier protein + fa1coa,Iso-C14:0 CoA Isotetradecanoyl-CoA in the cytosol. 12-methyl-tridecanoyl-ACP[acyl-carrier-protein] transferase (EC 2.3.1.180), encoded by UKA_RS18395.
- acyl carrier protein + Isovaleryl-CoA <=> 3-methylbutanoyl-ACP,isovaleryl-ACP + CoA in the cytosol. 3-methylbutanoyl-CoA[acyl-carrier-protein] transferase (EC 2.3.1.180), encoded by UKA_RS18395.
- CoA + Palmitoyl-ACP (n-C16:0ACP) <=> acyl carrier protein + Palmitoyl-CoA (n-C16:0CoA) in the cytosol. hexadecanoyl-ACP[acyl-carrier-protein] transferase (EC 2.3.1.180), encoded by UKA_RS18395.
- CoA + Octadecanoyl-ACP (n-C18:0ACP) <=> acyl carrier protein + Stearoyl-CoA (n-C18:0CoA) in the cytosol. stearyl-ACP[acyl-carrier-protein] transferase (EC 2.3.1.180), encoded by UKA_RS18395.
- CoA + Myristoyl-ACP (n-C14:0ACP) <=> acyl carrier protein + Tetradecanoyl-CoA (n-C14:0CoA) in the cytosol. tetradecanoyl-ACP[acyl-carrier-protein] transferase (EC 2.3.1.180), encoded by UKA_RS18395.
- 1-tetradecanoyl-sn-glycerol 3-phosphate + Tetradecanoyl-CoA (n-C14:0CoA) => CoA + 1,2-ditetradecanoyl-sn-glycerol 3-phosphate in the cytosol. myristoyl-1-acylglycerol-3-phosphate O-acyltransferase (EC 2.3.1.51), encoded by UKA_RS15155.
- CTP + H+ + 1,2-ditetradecanoyl-sn-glycerol 3-phosphate => CDP-1,2-ditetradecanoylglycerol + Diphosphate in the cytosol. CDP-diacylglycerol synthetase (n-C14:0) (EC 2.7.7.41), encoded by UKA_RS07145.
- CDP-1,2-ditetradecanoylglycerol + Glycerol 3-phosphate => CMP + H+ + Phosphatidylglycerophosphate (ditetradecanoyl, n-C14:0) in the cytosol. Phosphatidylglycerol synthase (n-C14:0) (EC 2.7.8.5), encoded by UKA_RS14205 or UKA_RS17015.
- 1-octadecanoyl-sn-glycerol 3-phosphate + Stearoyl-CoA (n-C18:0CoA) => CoA + 1,2-dioctadecanoyl-sn-glycerol 3-phosphate in the cytosol. stearoyl-1-acylglycerol-3-phosphate O-acyltransferase (EC 2.3.1.51), encoded by UKA_RS15155.
- CTP + H+ + 1,2-dioctadecanoyl-sn-glycerol 3-phosphate => CDP-1,2-dioctadecanoylglycerol + Diphosphate in the cytosol. CDP-diacylglycerol synthetase (n-C18:0) (EC 2.7.7.41), encoded by UKA_RS07145.
- CDP-1,2-dioctadecanoylglycerol + Glycerol 3-phosphate => CMP + H+ + Phosphatidylglycerophosphate (dioctadecanoyl, n-C18:0) in the cytosol. Phosphatidylglycerol synthase (n-C18:0) (EC 2.7.8.5), encoded by UKA_RS14205 or UKA_RS17015.
- H2O + Phosphatidylglycerophosphate (dioctadecanoyl, n-C18:0) => Phosphatidylglycerol (dioctadecanoyl, n-C18:0) + phosphate in the cytosol. phosphatidylglycerol phosphate phosphatase (n-C18:0) (EC 3.1.3.27), no gene assigned.
- 2 Phosphatidylglycerol (dioctadecanoyl, n-C18:0) <=> cardiolipin (tetraoctadecanoyl, n-C18:0) + Glycerol in the cytosol. stearoyl-cardiolipin synthase (EC 2.7.8.-), encoded by UKA_RS08585 or UKA_RS04280.
- 2 Phosphatidylglycerol (ditetradecanoyl, n-C14:0) <=> cardiolipin (tetratetradecanoyl, n-C14:0) + Glycerol in the cytosol. myristoyl-cardiolipin synthase (EC 2.7.8.-), encoded by UKA_RS04280 or UKA_RS08585.
- 2 Phosphatidylglycerol (dihexadecanoyl, n-C16:0) <=> cardiolipin (tetrahexadecanoyl, n-C16:0) + Glycerol in the cytosol. palmitoyl-cardiolipin synthase (EC 2.7.8.-), encoded by UKA_RS04280 or UKA_RS08585.
- 2 Phosphatidylglycerol (12-methyl-tetradecanoyl, anteiso-C15) <=> cardiolipin (12-methyl-tetradecanoyl, anteiso-C15) + Glycerol in the cytosol. anteisopentadecanoyl-cardiolipin synthase (EC 2.7.8.-), encoded by UKA_RS04280 or UKA_RS08585.
- 2 Phosphatidylglycerol (14-methyl-hexadecanoyl, anteiso-C17) <=> cardiolipin (14-methyl-hexadecanoyl, anteiso-C17) + Glycerol in the cytosol. anteisoheptadecanoyl-cardiolipin synthase (EC 2.7.8.-), encoded by UKA_RS08585 or UKA_RS04280.
- 2 Phosphatidylglycerol (12-methyltridecanoyl, iso-C14) <=> cardiolipin (12-methyl-tridecanoyl, iso-C14) + Glycerol in the cytosol. isotetradecanoyl-cardiolipin synthase (EC 2.7.8.-), encoded by UKA_RS04280 or UKA_RS08585.
- 2 Phosphatidylglycerol (13-methyltetradecanoyl, iso-C15) <=> cardiolipin (13-methyl-tetradecanoyl, iso-C15) + Glycerol in the cytosol. isopentadecanoyl-cardiolipin synthase (EC 2.7.8.-), encoded by UKA_RS08585 or UKA_RS04280.
- 2 Phosphatidylglycerol (14-methylpentadecanoyl, iso-C16) <=> cardiolipin (14-methyl-pentadecanoyl, iso-C16) + Glycerol in the cytosol. isohexadecanoyl-cardiolipin synthase (EC 2.7.8.-), encoded by UKA_RS08585 or UKA_RS04280.
- 2 Phosphatidylglycerol (15-methyl-hexadecanoyl, iso-C17) <=> cardiolipin (15-methyl-hexadecanoyl, iso-C17) + Glycerol in the cytosol. isoheptadecanoyl-cardiolipin synthase (EC 2.7.8.-), encoded by UKA_RS08585 or UKA_RS04280.
- Glycerol + NAD+ => glycerone + H+ + NADH in the cytosol. Glycerol dehydrogenase (EC 1.1.1.6), encoded by UKA_RS17690 or UKA_RS06360 or UKA_RS06365.
- ATP + Glycerol => ADP + Glycerol 3-phosphate + H+ in the cytosol. Glycerol Kinase (EC 2.7.1.30), encoded by UKA_RS14185.
- Dodecanoyl-ACP (n-C12:0ACP) + Glycerol 3-phosphate => 1-acyl-sn-glycerol 3-phosphate(2-) + acyl carrier protein in the cytosol. glycerol-3-phosphate acyltransferase (C12:0) (EC 2.3.1.15), encoded by UKA_RS04630 and UKA_RS13345.
- 1-acyl-sn-glycerol 3-phosphate(2-) + Dodecanoyl-ACP (n-C12:0ACP) => acyl carrier protein + 1,2-didodecanoyl-sn-glycerol 3-phosphate in the cytosol. 1-tetradecanoyl-sn-glycerol 3-phosphate O-acyltransferase (n-C12:0) (EC 2.3.1.51), encoded by UKA_RS15155.
- CTP + H+ + 1,2-didodecanoyl-sn-glycerol 3-phosphate => CDP-1,2-didodecanoylglycerol + Diphosphate in the cytosol. CDP-diacylglycerol synthetase (n-C12:0) (EC 2.7.7.41), encoded by UKA_RS07145.
- CDP-1,2-didodecanoylglycerol + Glycerol 3-phosphate => CMP + H+ + Phosphatidylglycerophosphate (didodecanoyl, n-C12:0) in the cytosol. Phosphatidylglycerol synthase (n-C12:0) (EC 2.7.8.5), encoded by UKA_RS17015 or UKA_RS14205.
- Glycerol 3-phosphate + Myristoyl-ACP (n-C14:0ACP) => 1-tetradecanoyl-sn-glycerol 3-phosphate + acyl carrier protein in the cytosol. glycerol-3-phosphate acyltransferase (C14:0) (EC 2.3.1.15), encoded by UKA_RS04630 and UKA_RS13345.
- 1-tetradecanoyl-sn-glycerol 3-phosphate + Myristoyl-ACP (n-C14:0ACP) => acyl carrier protein + 1,2-ditetradecanoyl-sn-glycerol 3-phosphate in the cytosol. 1-tetradecanoyl-sn-glycerol 3-phosphate O-acyltransferase (n-C14:0) (EC 2.3.1.51), encoded by UKA_RS15155.
- Glycerol 3-phosphate + cis-tetradec-7-enoyl-[acyl-carrier protein] (n-C14:1) => 1-tetradec-7-enoyl-sn-glycerol 3-phosphate + acyl carrier protein in the cytosol. glycerol-3-phosphate acyltransferase (C14:1) (EC 2.3.1.15), encoded by UKA_RS04630 and UKA_RS13345.
- 1-tetradec-7-enoyl-sn-glycerol 3-phosphate + cis-tetradec-7-enoyl-[acyl-carrier protein] (n-C14:1) => acyl carrier protein + 1,2-ditetradec-7-enoyl-sn-glycerol 3-phosphate in the cytosol. 1-tetradec-7-enoyl-sn-glycerol 3-phosphate O-acyltransferase (n-C14:1) (EC 2.3.1.51), encoded by UKA_RS15155.
- CTP + H+ + 1,2-ditetradec-7-enoyl-sn-glycerol 3-phosphate => CDP-1,2-ditetradec-7-enoylglycerol + Diphosphate in the cytosol. CDP-diacylglycerol synthetase (n-C14:1) (EC 2.7.7.41), encoded by UKA_RS07145.
- CDP-1,2-ditetradec-7-enoylglycerol + Glycerol 3-phosphate => CMP + H+ + Phosphatidylglycerophosphate (ditetradec-7-enoyl, n-C14:1) in the cytosol. Phosphatidylglycerol synthase (n-C14:1) (EC 2.7.8.5), encoded by UKA_RS17015 or UKA_RS14205.
- Glycerol 3-phosphate + Palmitoyl-ACP (n-C16:0ACP) => 1-hexadecanoyl-sn-glycerol 3-phosphate + acyl carrier protein in the cytosol. glycerol-3-phosphate acyltransferase (C16:0) (EC 2.3.1.15), encoded by UKA_RS13345 and UKA_RS04630.
- 1-hexadecanoyl-sn-glycerol 3-phosphate + Palmitoyl-CoA (n-C16:0CoA) => CoA + 1,2-dihexadecanoyl-sn-glycerol 3-phosphate in the cytosol. palmitoyl-1-acylglycerol-3-phosphate O-acyltransferase (EC 2.3.1.51), encoded by UKA_RS15155.
- CTP + H+ + 1,2-dihexadecanoyl-sn-glycerol 3-phosphate => CDP-1,2-dihexadecanoylglycerol + Diphosphate in the cytosol. CDP-diacylglycerol synthetase (n-C16:0) (EC 2.7.7.41), encoded by UKA_RS07145.
- CDP-1,2-dihexadecanoylglycerol + Glycerol 3-phosphate => CMP + H+ + Phosphatidylglycerophosphate (dihexadecanoyl, n-C16:0) in the cytosol. Phosphatidylglycerol synthase (n-C16:0) (EC 2.7.8.5), encoded by UKA_RS17015 or UKA_RS14205.
- 1-hexadecanoyl-sn-glycerol 3-phosphate + Palmitoyl-ACP (n-C16:0ACP) => acyl carrier protein + 1,2-dihexadecanoyl-sn-glycerol 3-phosphate in the cytosol. 1-hexadecanoyl-sn-glycerol 3-phosphate O-acyltransferase (n-C16:0) (EC 2.3.1.51), encoded by UKA_RS15155.
- Glycerol 3-phosphate + cis-hexadec-9-enoyl-[acyl-carrier protein] (n-C16:1) => 1-hexadec-9-enoyl-sn-glycerol 3-phosphate + acyl carrier protein in the cytosol. glycerol-3-phosphate acyltransferase (C16:1) (EC 2.3.1.15), encoded by UKA_RS04630 and UKA_RS13345.
- 1-hexadec-9-enoyl-sn-glycerol 3-phosphate + cis-hexadec-9-enoyl-[acyl-carrier protein] (n-C16:1) => acyl carrier protein + 1,2-dihexadec-9-enoyl-sn-glycerol 3-phosphate in the cytosol. 1-hexadec-7-enoyl-sn-glycerol 3-phosphate O-acyltransferase (n-C16:1) (EC 2.3.1.51), encoded by UKA_RS15155.
- CTP + H+ + 1,2-dihexadec-9-enoyl-sn-glycerol 3-phosphate => CDP-1,2-dihexadec-9-enoylglycerol + Diphosphate in the cytosol. CDP-diacylglycerol synthetase (n-C16:1) (EC 2.7.7.41), encoded by UKA_RS07145.
- CDP-1,2-dihexadec-9-enoylglycerol + Glycerol 3-phosphate => CMP + H+ + Phosphatidylglycerophosphate (dihexadec-9-enoyl, n-C16:1) in the cytosol. Phosphatidylglycerol synthase (n-C16:1) (EC 2.7.8.5), encoded by UKA_RS17015 or UKA_RS14205.
- Glycerol 3-phosphate + Octadecanoyl-ACP (n-C18:0ACP) => 1-octadecanoyl-sn-glycerol 3-phosphate + acyl carrier protein in the cytosol. glycerol-3-phosphate acyltransferase (C18:0) (EC 2.3.1.15), encoded by UKA_RS13345 and UKA_RS04630.
- 1-octadecanoyl-sn-glycerol 3-phosphate + Octadecanoyl-ACP (n-C18:0ACP) => acyl carrier protein + 1,2-dioctadecanoyl-sn-glycerol 3-phosphate in the cytosol. 1-octadecanoyl-sn-glycerol 3-phosphate O-acyltransferase (n-C18:0) (EC 2.3.1.51), encoded by UKA_RS15155.
- Glycerol 3-phosphate + cis-octadec-11-enoyl-[acyl-carrier protein] (n-C18:1) => 1-octadec-11-enoyl-sn-glycerol 3-phosphate + acyl carrier protein in the cytosol. glycerol-3-phosphate acyltransferase (C18:1) (EC 2.3.1.15), encoded by UKA_RS13345 and UKA_RS04630.
- 1-octadec-11-enoyl-sn-glycerol 3-phosphate + cis-octadec-11-enoyl-[acyl-carrier protein] (n-C18:1) => acyl carrier protein + 1,2-dioctadec-11-enoyl-sn-glycerol 3-phosphate in the cytosol. 1-octadec-7-enoyl-sn-glycerol 3-phosphate O-acyltransferase (n-C18:1) (EC 2.3.1.51), encoded by UKA_RS15155.
- CTP + H+ + 1,2-dioctadec-11-enoyl-sn-glycerol 3-phosphate => CDP-1,2-dioctadec-11-enoylglycerol + Diphosphate in the cytosol. CDP-diacylglycerol synthetase (n-C18:1) (EC 2.7.7.41), encoded by UKA_RS07145.
- CDP-1,2-dioctadec-11-enoylglycerol + Glycerol 3-phosphate => CMP + H+ + Phosphatidylglycerophosphate (dioctadec-11-enoyl, n-C18:1) in the cytosol. Phosphatidylglycerol synthase (n-C18:1) (EC 2.7.8.5), encoded by UKA_RS17015 or UKA_RS14205.
- fa4coa,Anteiso-C15:0 CoA Anteisopentadecanoyl-CoA + Glycerol 3-phosphate + H+ => 1-anteisopentadecanoyl-sn-glycerol 3-phosphate (12-methyl-tetradecanoyl, anteiso-C15) + CoA in the cytosol. anteisopentadecanoyl-glycerol-3-phosphate O-acyltransferase (EC 2.3.1.15), encoded by UKA_RS13345 and UKA_RS04630.
- 1-anteisopentadecanoyl-sn-glycerol 3-phosphate (12-methyl-tetradecanoyl, anteiso-C15) + fa4coa,Anteiso-C15:0 CoA Anteisopentadecanoyl-CoA => CoA + H+ + 1,2-dianteisopentadecanoyl-sn-glycerol 3-phosphate (12-methyl-tetradecanoyl, anteiso-C15) in the cytosol. anteisopentadecanoyl-1-acylglycerol-3-phosphate O-acyltransferase (EC 2.3.1.51), encoded by UKA_RS15155.
- CTP + H+ + 1,2-dianteisopentadecanoyl-sn-glycerol 3-phosphate (12-methyl-tetradecanoyl, anteiso-C15) => CDP-1,2-dianteisopentadecanoylglycerol (12-methyl-tetradecanoyl, anteiso-C15) + Diphosphate in the cytosol. anteisopentadecanoyl-phosphatidate cytidylyltransferase (EC 2.7.7.41), encoded by UKA_RS07145.
- CDP-1,2-dianteisopentadecanoylglycerol (12-methyl-tetradecanoyl, anteiso-C15) + Glycerol 3-phosphate => CMP + H+ + Phosphatidylglycerophosphate (12-methyl-tetradecanoyl, anteiso-C15) in the cytosol. anteisopentadecanoyl-CDPdiacylglycerolsn-glycerol-3-phosphate 3-phosphatidyltransferase (EC 2.7.8.5), encoded by UKA_RS14205 or UKA_RS17015.
- fa12coa,Anteiso-C17:0 CoA Anteisoheptadecanoyl-CoA + Glycerol 3-phosphate => 1-anteisoheptadecanoyl-sn-glycerol 3-phosphate (14-methyl-hexadecanoyl, anteiso-C17) + CoA in the cytosol. anteisoheptadecanoyl-glycerol-3-phosphate O-acyltransferase (EC 2.3.1.15), encoded by UKA_RS04630 and UKA_RS13345.
- 1-anteisoheptadecanoyl-sn-glycerol 3-phosphate (14-methyl-hexadecanoyl, anteiso-C17) + fa12coa,Anteiso-C17:0 CoA Anteisoheptadecanoyl-CoA => CoA + 1,2-dianteisoheptadecanoyl-sn-glycerol 3-phosphate (14-methyl-hexadecanoyl, anteiso-C17) in the cytosol. anteisoheptadecanoyl-1-acylglycerol-3-phosphate O-acyltransferase (EC 2.3.1.51), encoded by UKA_RS15155.
- CTP + H+ + 1,2-dianteisoheptadecanoyl-sn-glycerol 3-phosphate (14-methyl-hexadecanoyl, anteiso-C17) => CDP-1,2-dianteisoheptadecanoylglycerol (14-methyl-hexadecanoyl, anteiso-C17) + Diphosphate in the cytosol. anteisoheptadecanoyl-phosphatidate cytidylyltransferase (EC 2.7.7.41), encoded by UKA_RS07145.
- CDP-1,2-dianteisoheptadecanoylglycerol (14-methyl-hexadecanoyl, anteiso-C17) + Glycerol 3-phosphate => CMP + H+ + Phosphatidylglycerophosphate (14-methyl-hexadecanoyl, anteiso-C17) in the cytosol. anteisoheptadecanoyl-CDPdiacylglycerolsn-glycerol-3-phosphate 3-phosphatidyltransferase (EC 2.7.8.5), encoded by UKA_RS14205 or UKA_RS17015.
- H2O + Phosphatidylglycerophosphate (14-methyl-hexadecanoyl, anteiso-C17) => Phosphatidylglycerol (14-methyl-hexadecanoyl, anteiso-C17) + phosphate in the cytosol. anteisoheptadecanoyl-Phosphatidylglycerophosphate phosphohydrolase (EC 3.1.3.27), no gene assigned.
- CDP-1,2-dianteisoheptadecanoylglycerol (14-methyl-hexadecanoyl, anteiso-C17) + L-serine => CMP + H+ + Phosphatidylserine (14-methyl-hexadecanoyl, anteiso-C17) in the cytosol. anteisoheptadecanoyl-CDPdiacylglycerol-serine O-phosphatidyltransferase (EC 2.7.8.8), no gene assigned.
- H+ + Phosphatidylserine (14-methyl-hexadecanoyl, anteiso-C17) => CO2 + Phosphatidylethanolamine (14-methyl-hexadecanoyl, anteiso-C17) in the cytosol. anteisoheptadecanoyl-phosphatidylserine decarboxylase (EC 4.1.1.65), no gene assigned.
- H2O + 1,2-dianteisoheptadecanoyl-sn-glycerol 3-phosphate (14-methyl-hexadecanoyl, anteiso-C17) => 1,2-Dianteisoheptadecanoyl-sn-glycerol + phosphate in the cytosol. anteisoheptadecanoyl-phosphatidic acid phosphatase (EC 3.1.3.4), no gene assigned.
- 1,2-Dianteisoheptadecanoyl-sn-glycerol + UDPglucose <=> H+ + Monoglucosyl-1,2 dianteisoheptadecanoylglycerol + UDP in the cytosol. anteisoheptadecanoyl-UDP-glucosyltransferase (monoglucosyl), no gene assigned.
- Monoglucosyl-1,2 dianteisoheptadecanoylglycerol + UDPglucose <=> Diglucosyl-1,2 dianteisoheptadecanoylglycerol + H+ + UDP in the cytosol. anteisoheptadecanoyl-UDP-glucosyltransferase (diglucosyl), no gene assigned.
- 1,2-Dianteisoheptadecanoyl-sn-glycerol + ATP => ADP + H+ + 1,2-dianteisoheptadecanoyl-sn-glycerol 3-phosphate (14-methyl-hexadecanoyl, anteiso-C17) in the cytosol. anteisoheptadecanoyl-Diacylglycerol kinase (EC 2.7.1.107), encoded by UKA_RS08370.
- Glycerol 3-phosphate + H+ + fa1coa,Iso-C14:0 CoA Isotetradecanoyl-CoA => 1-isotetradecanoyl-sn-glycerol 3-phosphate (12-methyl-tridecanoyl, iso-C14) + CoA in the cytosol. isotetradecanoyl-glycerol-3-phosphate O-acyltransferase (EC 2.3.1.15), encoded by UKA_RS04630 and UKA_RS13345.
- 1-isotetradecanoyl-sn-glycerol 3-phosphate (12-methyl-tridecanoyl, iso-C14) + fa1coa,Iso-C14:0 CoA Isotetradecanoyl-CoA => CoA + H+ + 1,2-diisotetradecanoyl-sn-glycerol 3-phosphate (12-methyl-tridecanoyl, iso-C14) in the cytosol. isotetradecanoyl-1-acylglycerol-3-phosphate O-acyltransferase (EC 2.3.1.51), encoded by UKA_RS15155.
- CTP + H+ + 1,2-diisotetradecanoyl-sn-glycerol 3-phosphate (12-methyl-tridecanoyl, iso-C14) => CDP-1,2-diisotetradecanoylglycerol (12-methyl-tridecanoyl, iso-C14) + Diphosphate in the cytosol. isotetradecanoyl-phosphatidate cytidylyltransferase (EC 2.7.7.41), encoded by UKA_RS07145.
- CDP-1,2-diisotetradecanoylglycerol (12-methyl-tridecanoyl, iso-C14) + Glycerol 3-phosphate => CMP + H+ + Phosphatidylglycerophosphate (12-methyltridecanoyl, iso-C14) in the cytosol. isotetradecanoyl-CDPdiacylglycerolsn-glycerol-3-phosphate 3-phosphatidyltransferase (EC 2.7.8.5), encoded by UKA_RS14205 or UKA_RS17015.
- Glycerol 3-phosphate + H+ + fa3coa,Iso-C15:0 CoA Isopentadecanoyl-CoA => 1-isopentadecanoyl-sn-glycerol 3-phosphate (13-methyl-tetradecanoyl, iso-C15) + CoA in the cytosol. isopentadecanoyl-glycerol-3-phosphate O-acyltransferase (EC 2.3.1.15), encoded by UKA_RS04630 and UKA_RS13345.
- 1-isopentadecanoyl-sn-glycerol 3-phosphate (13-methyl-tetradecanoyl, iso-C15) + fa3coa,Iso-C15:0 CoA Isopentadecanoyl-CoA => CoA + H+ + 1,2-diisopentadecanoyl-sn-glycerol 3-phosphate (13-methyl-tetradecanoyl, iso-C15) in the cytosol. isopentadecanoyl-1-acylglycerol-3-phosphate O-acyltransferase (EC 2.3.1.51), encoded by UKA_RS15155.
- CTP + H+ + 1,2-diisopentadecanoyl-sn-glycerol 3-phosphate (13-methyl-tetradecanoyl, iso-C15) => CDP-1,2-diisopentadecanoylglycerol (13-methyl-tetradecanoyl, iso-C15) + Diphosphate in the cytosol. isopentadecanoyl-phosphatidate cytidylyltransferase (EC 2.7.7.41), encoded by UKA_RS07145.
- CDP-1,2-diisopentadecanoylglycerol (13-methyl-tetradecanoyl, iso-C15) + Glycerol 3-phosphate => CMP + H+ + Phosphatidylglycerophosphate (13-methyltetradecanoyl, iso-C15) in the cytosol. isopentadecanoyl-CDPdiacylglycerolsn-glycerol-3-phosphate 3-phosphatidyltransferase (EC 2.7.8.5), encoded by UKA_RS14205 or UKA_RS17015.
- Glycerol 3-phosphate + H+ + fa6coa,Iso-C16:0 CoA Isohexadecanoyl-CoA => 1-isohexadecanoyl-sn-glycerol 3-phosphate (14-methyl-pentadecanoyl, iso-C16) + CoA in the cytosol. isohexadecanoyl-glycerol-3-phosphate O-acyltransferase (EC 2.3.1.15), encoded by UKA_RS13345 and UKA_RS04630.
- 1-isohexadecanoyl-sn-glycerol 3-phosphate (14-methyl-pentadecanoyl, iso-C16) + fa6coa,Iso-C16:0 CoA Isohexadecanoyl-CoA => CoA + H+ + 1,2-diisohexadecanoyl-sn-glycerol 3-phosphate (14-methyl-pentadecanoyl, iso-C16) in the cytosol. isohexadecanoyl-1-acylglycerol-3-phosphate O-acyltransferase (EC 2.3.1.51), encoded by UKA_RS15155.
- CTP + H+ + 1,2-diisohexadecanoyl-sn-glycerol 3-phosphate (14-methyl-pentadecanoyl, iso-C16) => CDP-1,2-diisohexadecanoylglycerol (14-methyl-pentadecanoyl, iso-C16) + Diphosphate in the cytosol. isohexadecanoyl-phosphatidate cytidylyltransferase (EC 2.7.7.41), encoded by UKA_RS07145.
- CDP-1,2-diisohexadecanoylglycerol (14-methyl-pentadecanoyl, iso-C16) + Glycerol 3-phosphate => CMP + H+ + Phosphatidylglycerophosphate (14-methylpentadecanoyl, iso-C16) in the cytosol. isohexadecanoyl-CDPdiacylglycerolsn-glycerol-3-phosphate 3-phosphatidyltransferase (EC 2.7.8.5), encoded by UKA_RS17015 or UKA_RS14205.
- Glycerol 3-phosphate + fa11coa, Iso-C17:0 CoA Isoheptadecanoyl-CoA => 1-isoheptadecanoyl-sn-glycerol 3-phosphate (15-methyl-hexadecanoyl, iso-C17) + CoA in the cytosol. isoheptadecanoyl-glycerol-3-phosphate O-acyltransferase (EC 2.3.1.15), encoded by UKA_RS13345 and UKA_RS04630.
- 1-isoheptadecanoyl-sn-glycerol 3-phosphate (15-methyl-hexadecanoyl, iso-C17) + fa11coa, Iso-C17:0 CoA Isoheptadecanoyl-CoA => CoA + 1,2-diisoheptadecanoyl-sn-glycerol 3-phosphate (15-methyl-hexadecanoyl, iso-C17) in the cytosol. isoheptadecanoyl-1-acylglycerol-3-phosphate O-acyltransferase (EC 2.3.1.51), encoded by UKA_RS15155.
- CTP + H+ + 1,2-diisoheptadecanoyl-sn-glycerol 3-phosphate (15-methyl-hexadecanoyl, iso-C17) => CDP-1,2-diisoheptadecanoylglycerol (15-methyl-hexadecanoyl, iso-C17) + Diphosphate in the cytosol. isoheptadecanoyl-phosphatidate cytidylyltransferase (EC 2.7.7.41), encoded by UKA_RS07145.
- CDP-1,2-diisoheptadecanoylglycerol (15-methyl-hexadecanoyl, iso-C17) + Glycerol 3-phosphate => CMP + H+ + Phosphatidylglycerophosphate (15-methyl-hexadecanoyl, iso-C17) in the cytosol. isoheptadecanoyl-CDPdiacylglycerolsn-glycerol-3-phosphate 3-phosphatidyltransferase (EC 2.7.8.5), encoded by UKA_RS17015 or UKA_RS14205.
- H2O + Phosphatidylglycerophosphate (15-methyl-hexadecanoyl, iso-C17) => Phosphatidylglycerol (15-methyl-hexadecanoyl, iso-C17) + phosphate in the cytosol. isoheptadecanoyl-Phosphatidylglycerophosphate phosphohydrolase (EC 3.1.3.27), no gene assigned.
- CDP-1,2-diisoheptadecanoylglycerol (15-methyl-hexadecanoyl, iso-C17) + L-serine => CMP + H+ + Phosphatidylserine (15-methyl-hexadecanoyl, iso-C17) in the cytosol. isoheptadecanoyl-CDPdiacylglycerol-serine O-phosphatidyltransferase (EC 2.7.8.8), no gene assigned.
- H+ + Phosphatidylserine (15-methyl-hexadecanoyl, iso-C17) => CO2 + Phosphatidylethanolamine (15-methyl-hexadecanoyl, iso-C17) in the cytosol. isoheptadecanoyl-phosphatidylserine decarboxylase (EC 4.1.1.65), no gene assigned.
- H2O + 1,2-diisoheptadecanoyl-sn-glycerol 3-phosphate (15-methyl-hexadecanoyl, iso-C17) => 1,2-Diisoheptadecanoyl-sn-glycerol + phosphate in the cytosol. isoheptadecanoyl-phosphatidic acid phosphatase (EC 3.1.3.4), no gene assigned.
- 1,2-Diisoheptadecanoyl-sn-glycerol + ATP => ADP + H+ + 1,2-diisoheptadecanoyl-sn-glycerol 3-phosphate (15-methyl-hexadecanoyl, iso-C17) in the cytosol. isoheptadecanoyl-Diacylglycerol kinase (EC 2.7.1.107), encoded by UKA_RS08370.
- CTP + Glycerol 3-phosphate + H+ => CDPglycerol + Diphosphate in the cytosol. glycerol-3-phosphate cytidylyltransferase (EC 2.7.7.39), no gene assigned.
- Glycerol 3-phosphate + NAD+ <=> Dihydroxyacetone phosphate + H+ + NADH in the cytosol. Glycerol-3-Phosphate Dehydrogenase (NAD) (EC 1.1.1.94), encoded by UKA_RS17840 or UKA_RS08515.
- Glycerol 3-phosphate + NADP+ => Dihydroxyacetone phosphate + H+ + NADPH in the cytosol. glycerol-3-phosphate dehydrogenase (NADP) (EC 1.1.1.94), encoded by UKA_RS08515 or UKA_RS17840.
- Glycerol 3-phosphate + O2 => Dihydroxyacetone phosphate + Hydrogen peroxide in the cytosol. glycerol 3 phosphate oxidase (EC 1.1.3.21), encoded by UKA_RS14190.
- CDP-1,2-dioctadecanoylglycerol + L-serine => CMP + H+ + phosphatidylserine (dioctadecanoyl, n-C18:0) in the cytosol. Phosphatidylserine syntase (n-C18:0) (EC 2.7.8.8), no gene assigned.
- H+ + phosphatidylserine (dioctadecanoyl, n-C18:0) => CO2 + phosphatidylethanolamine (dioctadecanoyl, n-C18:0) in the cytosol. Phosphatidylserine decarboxylase (n-C18:0) (EC 4.1.1.65), no gene assigned.
- Acetyl-CoA + H2O + 2,3,4,5-Tetrahydrodipicolinate <=> N Acetyl L 2 amino 6 oxopimelate + CoA in the cytosol. apolipoprotein N acyl transferase (EC 2.3.1.-), encoded by 1158645.3.2677.peg.
- 1,2-Diacyl-sn-glycerol (didodecanoyl, n-C12:0) + ATP => ADP + H+ + 1,2-didodecanoyl-sn-glycerol 3-phosphate in the cytosol. diacylglycerol kinase (n-C12:0) (EC 2.7.1.107), encoded by UKA_RS08370.
- 1,2-Diacyl-sn-glycerol (ditetradecanoyl, n-C14:0) + ATP => ADP + H+ + 1,2-ditetradecanoyl-sn-glycerol 3-phosphate in the cytosol. diacylglycerol kinase (n-C14:0) (EC 2.7.1.107), encoded by UKA_RS08370.
- 1,2-Diacyl-sn-glycerol (ditetradec-7-enoyl, n-C14:1) + ATP => ADP + H+ + 1,2-ditetradec-7-enoyl-sn-glycerol 3-phosphate in the cytosol. diacylglycerol kinase (n-C14:1) (EC 2.7.1.107), encoded by UKA_RS08370.
- 1,2-Diacyl-sn-glycerol (dihexadecanoyl, n-C16:0) + ATP => ADP + H+ + 1,2-dihexadecanoyl-sn-glycerol 3-phosphate in the cytosol. diacylglycerol kinase (n-C16:0) (EC 2.7.1.107), encoded by UKA_RS08370.
- 1,2-Diacyl-sn-glycerol (dihexadec-9-enoyl, n-C16:1) + ATP => ADP + H+ + 1,2-dihexadec-9-enoyl-sn-glycerol 3-phosphate in the cytosol. diacylglycerol kinase (n-C16:1) (EC 2.7.1.107), encoded by UKA_RS08370.
- 1,2-Diacyl-sn-glycerol (dioctadecanoyl, n-C18:0) + ATP => ADP + H+ + 1,2-dioctadecanoyl-sn-glycerol 3-phosphate in the cytosol. diacylglycerol kinase (n-C18:0) (EC 2.7.1.107), encoded by UKA_RS08370.
- 1,2-Diacyl-sn-glycerol (dioctadec-11-enoyl, n-C18:1) + ATP => ADP + H+ + 1,2-dioctadec-11-enoyl-sn-glycerol 3-phosphate in the cytosol. diacylglycerol kinase (n-C18:1) (EC 2.7.1.107), encoded by UKA_RS08370.
- sn-Glycero-3-phosphocholine + H2O => Choline + Glycerol 3-phosphate + H+ in the cytosol. Glycerophosphodiester Phosphodiesterase (Glycerophosphocholine) (EC 3.1.4.2, 3.1.4.46), encoded by UKA_RS07400 or UKA_RS09290.
- sn-Glycero-3-phosphoethanolamine + H2O => Ethanolamine + Glycerol 3-phosphate + H+ in the cytosol. Glycerophosphodiester phosphodiesterase (Glycerophosphoethanolamine) (EC 3.1.4.46), encoded by UKA_RS07400 or UKA_RS09290.
- Glycerophosphoglycerol + H2O => Glycerol 3-phosphate + Glycerol + H+ in the cytosol. Glycerophosphodiester phosphodiesterase (Glycerophosphoglycerol) (EC 3.1.4.46), encoded by UKA_RS09290 or UKA_RS07400.
- 1,2-Dianteisopentadecanoyl-sn-glycerol + ATP => ADP + H+ + 1,2-dianteisopentadecanoyl-sn-glycerol 3-phosphate (12-methyl-tetradecanoyl, anteiso-C15) in the cytosol. anteisopentadecanoyl-Diacylglycerol kinase (EC 2.7.1.107), encoded by UKA_RS08370.
- 1,2-Diisohexadecanoyl-sn-glycerol + ATP => ADP + H+ + 1,2-diisohexadecanoyl-sn-glycerol 3-phosphate (14-methyl-pentadecanoyl, iso-C16) in the cytosol. isohexadecanoyl-Diacylglycerol kinase (EC 2.7.1.107), encoded by UKA_RS08370.
- 1,2-Diisopentadecanoyl-sn-glycerol + ATP => ADP + H+ + 1,2-diisopentadecanoyl-sn-glycerol 3-phosphate (13-methyl-tetradecanoyl, iso-C15) in the cytosol. isopentadecanoyl-Diacylglycerol kinase (EC 2.7.1.107), encoded by UKA_RS08370.
- 1,2-Diisotetradecanoyl-sn-glycerol + ATP => ADP + H+ + 1,2-diisotetradecanoyl-sn-glycerol 3-phosphate (12-methyl-tridecanoyl, iso-C14) in the cytosol. isotetradecanoyl-Diacylglycerol kinase (EC 2.7.1.107), encoded by UKA_RS08370.

Genes: UKA_RS18395, UKA_RS15155, 1158645.3.2677.peg, UKA_RS04280, UKA_RS08585, UKA_RS08370, UKA_RS07145, UKA_RS04630, UKA_RS13345, UKA_RS17840, UKA_RS08515, UKA_RS14190, UKA_RS17690, UKA_RS06360, UKA_RS06365, UKA_RS14185, UKA_RS07400, UKA_RS09290, UKA_RS17015, UKA_RS14205